Organism: Bos taurus
Category: Metabolic
Propagated by homology from PW037708

## Description
A triglyceride (TG, triacylglycerol, TAG, or triacylglyceride) is an ester derived from glycerol and three fatty acids. Triglycerides are the main constituents of body fat in humans and other animals, as well as vegetable fat. They are also present in the blood to enable the bidirectional transference of adipose fat and blood glucose from the liver, and are a major component of human skin oils. (Wikipedia) De novo biosynthesis of triglycerides is also known as the phosphatidic acid pathway, and it is mainly associated with the liver and adipose tissue. All membrane-localized enzymes are coloured dark green in the image. First, dihydroxyacetone phosphate (or glycerone phosphate) from glycolysis is used by the cytosolic enzyme glycerol-3-phosphate dehydrogenase [NAD(+)] to synthesize sn-glycerol 3-phosphate. Second, the mitochondrial outer membrane enzyme glycerol-3-phosphate acyltransferase esterifies an acyl-group to the sn-1 position of sn-glycerol 3-phosphate to form 1-acyl-sn-glycerol 3-phosphate (lysophosphatidic acid or LPA). The next three steps are localized to the endoplasmic reticulum membrane. The enzyme 1-acyl-sn-glycerol-3-phosphate acyltransferase converts LPA into phosphatidic acid (1,2-diacyl-sn-glycerol 3-phosphate) by esterifying an acyl-group to the sn-2 position of the glycerol backbone. Next, magnesium-dependent phosphatidate phosphatase catalyzes the conversion of phosphatidic acid into diacylglycerol. Last, the enzyme diacylglycerol O-acyltransferase synthesizes triacylglycerol from diacylglycerol and a fatty acyl-CoA.

## Reactions among these elements
1. Dihydroxyacetone phosphate + NADH => Glycerol 3-phosphate + NAD; catalyst: Glycerol-3-phosphate dehydrogenase [NAD(+)], cytoplasmic (GPD1)
2. Docosanoyl-CoA + Glycerol 3-phosphate => Coenzyme A + LysoPA(22:0/0:0); catalyst: Glycerol-3-phosphate acyltransferase (GNPAT)
3. LysoPA(22:0/0:0) + Isotetracosanoyl-CoA => Coenzyme A + PA(22:0/i-24:0); catalyst: 1-Acyl-sn-glycerol-3-phosphate acyltransferase (AGPAT1)
4. PA(22:0/i-24:0) + Water => DG(22:0/i-24:0/0:0) + Phosphate; catalyst: Phosphatidate phosphatase
5. DG(22:0/i-24:0/0:0) + Nonadecanoyl-CoA => TG(22:0/i-24:0/19:0) + Coenzyme A; catalyst: Diacylglycerol O-acyltransferase

## Proteins
Glycerol-3-phosphate dehydrogenase [NAD(+)], cytoplasmic (GPD1, Q5EA88)

## Metabolites
Coenzyme A; DG(22:0/i-24:0/0:0); Dihydroxyacetone phosphate; Docosanoyl-CoA; Glycerol 3-phosphate; Hydrogen Ion; Isotetracosanoyl-CoA; LysoPA(22:0/0:0); NAD; NADH; Nonadecanoyl-CoA; PA(22:0/i-24:0); Phosphate; TG(22:0/i-24:0/19:0); Water

Pathway: De Novo Triacylglycerol Biosynthesis TG(22:0/i-24:0/19:0) (PW163359)